A KEGG organism pathway
Organism: Wolbachia pipientis (Prokaryotes > Bacteria > Alphaproteobacteria > Wolbachia)
The steps and any description are KEGG's general ones. This genome's genes are matched to them by orthology.

Reaction sequence 1 (genes listed for only part of it):
(1) D-Fructose 6-phosphate => D-Glucosamine 6-phosphate. L-Glutamine + D-Fructose 6-phosphate <=> L-Glutamate + D-Glucosamine 6-phosphate (R00768, EC 2.6.1.16). Catalysed by glutamine---fructose-6-phosphate transaminase (isomerizing): glmS (DEJ70_04665).
(2) D-Glucosamine 6-phosphate => alpha-D-Glucosamine 1-phosphate. Reaction R02060. No gene is listed for this step.
(3) alpha-D-Glucosamine 1-phosphate => N-Acetyl-alpha-D-glucosamine 1-phosphate. Acetyl-CoA + alpha-D-Glucosamine 1-phosphate <=> CoA + N-Acetyl-alpha-D-glucosamine 1-phosphate (R05332, EC 2.3.1.157). Catalysed by bifunctional UDP-N-acetylglucosamine pyrophosphorylase / glucosamine-1-phosphate N-acetyltransferase: DEJ70_05320.
(4) N-Acetyl-alpha-D-glucosamine 1-phosphate => UDP-N-acetyl-alpha-D-glucosamine. UTP + N-Acetyl-alpha-D-glucosamine 1-phosphate <=> Diphosphate + UDP-N-acetyl-alpha-D-glucosamine (R00416, EC 2.7.7.23). Catalysed by bifunctional UDP-N-acetylglucosamine pyrophosphorylase / glucosamine-1-phosphate N-acetyltransferase: DEJ70_05320.
(5) UDP-N-acetyl-alpha-D-glucosamine => UDP-N-acetyl-3-(1-carboxyvinyl)-D-glucosamine. Phosphoenolpyruvate + UDP-N-acetyl-alpha-D-glucosamine <=> UDP-N-acetyl-3-(1-carboxyvinyl)-D-glucosamine + Orthophosphate (R00660, EC 2.5.1.7). Catalysed by UDP-N-acetylglucosamine 1-carboxyvinyltransferase: murA (DEJ70_00670).
(6) UDP-N-acetyl-3-(1-carboxyvinyl)-D-glucosamine => UDP-N-acetylmuramate. UDP-N-acetylmuramate + NAD+ <=> UDP-N-acetyl-3-(1-carboxyvinyl)-D-glucosamine + NADH + H+ (R03191, EC 1.3.1.98). Catalysed by UDP-N-acetylmuramate dehydrogenase: DEJ70_06305. Alternatively: UDP-N-acetylmuramate + NADP+ <=> UDP-N-acetyl-3-(1-carboxyvinyl)-D-glucosamine + NADPH + H+ (R03192, EC 1.3.1.98). Catalysed by UDP-N-acetylmuramate dehydrogenase: DEJ70_06305.

Further reactions:
  D-Mannose 6-phosphate <=> D-Mannose 1-phosphate (R01818, EC 5.4.2.8). Catalysed by phosphomannomutase: DEJ70_05345.
  UDP-glucose => UDP-glucuronate. UDP-glucose + H2O + 2 NAD+ <=> UDP-glucuronate + 2 NADH + 2 H+ (R00286, EC 1.1.1.22). Catalysed by UDPglucose 6-dehydrogenase: DEJ70_07080.

The pathway described above: Biosynthesis of nucleotide sugars - Wolbachia pipientis
KEGG pathway wpp01250
Class: Pathway map
